Lactobacillus plantarum strain Nizo2891 (Tjmoutinho/Lactobacillus): Pentose phosphate pathway
Organism: Lactiplantibacillus plantarum
14 reactions and 21 genes.
The model file names no subsystems; reactions are grouped by the subsystem or pathway that their identifiers have in BiGG, VMH, KEGG or MetaCyc, so a group may be only a fragment of its pathway.

1. ATP:D-ribose 5-phosphotransferase (rxn00772_c), EC 2.7.1.15
   ATP + D-Ribose ⇌ ADP + H+ + ribose-5-phosphate  (cytosol)
   Genes: 1590_._220_._peg_._1138 or 1590_._220_._peg_._3492

2. ATP:D-ribose-5-phosphate diphosphotransferase (rxn00770_c), EC 2.7.6.1
   ATP + ribose-5-phosphate ⇌ AMP + H+ + PRPP  (cytosol)
   Genes: 1590_._220_._peg_._2021 or 1590_._220_._peg_._2760

3. Sedoheptulose-7-phosphate:D-glyceraldehyde-3-phosphate glycolaldehyde transferase (rxn01200_c), EC 2.2.1.1
   Glyceraldehyde3-phosphate + Sedoheptulose7-phosphate ⇌ ribose-5-phosphate + D-Xylulose5-phosphate  (cytosol)
   Genes: 1590_._220_._peg_._1264 or 1590_._220_._peg_._2550

4. D-Ribose 1,5-phosphomutase (rxn00778_c), EC 5.4.2.2, 5.4.2.7
   Ribose 1-phosphate ⇌ ribose-5-phosphate  (cytosol)
   Genes: 1590_._220_._peg_._3379 or 1590_._220_._peg_._3440

5. D-Ribulose-5-phosphate 3-epimerase (rxn01116_c), EC 5.1.3.1
   D-Ribulose5-phosphate ⇌ D-Xylulose5-phosphate  (cytosol)
   Genes: 1590_._220_._peg_._2552 or 1590_._220_._peg_._314

6. D-Xylulose 5-phosphate D-glyceraldehyde-3-phosphate-lyase (adding phosphate; acetyl-phosphate-forming) (rxn01187_c), EC 4.1.2.22, 4.1.2.9
   Phosphate + D-Xylulose5-phosphate → H2O + Glyceraldehyde3-phosphate + Acetylphosphate  (cytosol)
   Genes: 1590_._220_._peg_._1411 or 1590_._220_._peg_._2563

7. 2-dehydro-3-deoxy-D-gluconate-6-phosphate D-glyceraldehyde-3-phosphate-lyase (rxn03884_c), EC 4.1.2.-, 4.1.2.14
   2-Keto-3-deoxy-6-phosphogluconate ⇌ Pyruvate + Glyceraldehyde3-phosphate  (cytosol)
   Genes: 1590_._220_._peg_._676 and 1590_._220_._peg_._676

8. sedoheptulose-7-phosphate:D-glyceraldehyde-3-phosphate glyceronetransferase (rxn01333_c), EC 2.2.1.2
   Glyceraldehyde3-phosphate + Sedoheptulose7-phosphate ⇌ D-fructose-6-phosphate + D-Erythrose4-phosphate  (cytosol)
   Genes: 1590_._220_._peg_._1456 or 1590_._220_._peg_._2551

9. ATP:2-dehydro-3-deoxy-D-gluconate 6-phosphotransferase (rxn01123_c), EC 2.7.1.178, 2.7.1.45
   ATP + 2-keto-3-deoxygluconate ⇌ ADP + H+ + 2-Keto-3-deoxy-6-phosphogluconate  (cytosol)
   Genes: 1590_._220_._peg_._2330

10. Deoxyribokinase (rxn01987_c), EC 2.7.1.15
   ADP + H+ + deoxyribose-5-phosphate ⇌ ATP + Thyminose  (cytosol)
   Genes: 1590_._220_._peg_._1138 or 1590_._220_._peg_._3492

11. ATP:D-Gluconate 6-phosphotransferase (rxn01275_c), EC 2.7.1.12
   ATP + GLCN ⇌ ADP + H+ + 6-Phospho-D-gluconate  (cytosol)
   Genes: 1590_._220_._peg_._3318 or 1590_._220_._peg_._3318

12. 6-Phospho-D-gluconate:NADP+ 2-oxidoreductase (decarboxylating) (rxn01115_c), EC 1.1.1.351, 1.1.1.44
   NADP + 6-Phospho-D-gluconate → NADPH + CO2 + D-Ribulose5-phosphate  (cytosol)
   Genes: 1590_._220_._peg_._3319 or 1590_._220_._peg_._385

13. beta-D-Glucose-6-phosphate:NADP+ 1-oxoreductase (rxn01975_c), EC 1.1.1.49
   NADP + beta-D-Glucose 6-phosphate ⇌ NADPH + H+ + 6-phospho-D-glucono-1-5-lactone  (cytosol)
   Genes: 1590_._220_._peg_._1393

14. 6-Phospho-D-glucono-1,5-lactone lactonohydrolase (rxn01476_c), EC 3.1.1.31
   H2O + 6-phospho-D-glucono-1-5-lactone → H+ + 6-Phospho-D-gluconate  (cytosol)
   Genes: 1590_._220_._peg_._2808